One subsystem of Generated by homology with MetaCyc database (JunGeng/Microbiota-D3), a genome-scale metabolic model of Streptococcus gordonii str. Challis substr. CH1: 4 reactions and 4 genes.

- beta-D-fructose 1,6-bisphosphate <-> glycerone phosphate + D-glyceraldehyde 3-phosphate in the system. fructose-bisphosphate aldolase;fructose-1,6-bisphosphate aldolase;D-fructose-1,6-bisphosphate D-glyceraldehyde-3-phosphate-lyase (glycerone-phosphate-forming);fructose bisphosphate aldolase;D-fructose 1,6-bisphosphate aldolase (EC 4.1.2.13), encoded by WP_008809690.1.
- D-glyceraldehyde 3-phosphate + NAD+ + phosphate <-> 3-phospho-D-glyceroyl-phosphate + NADH + H+ in the system. glyceraldehyde-3-phosphate dehydrogenase;NAD-dependent glyceraldehyde-3-phosphate dehydrogenase;NAD+-dependent glyceraldehyde-3-phosphate dehydrogenase;glyceraldehyde 3-phosphate dehydrogenase (EC 1.2.1.12), encoded by WP_006154814.1.
- ATP + 3-phospho-D-glycerate <-> ADP + 3-phospho-D-glyceroyl-phosphate in the system. phosphoglycerate kinase;3-phosphoglycerate kinase (EC 2.7.2.3), encoded by I6L84_RS09835 [WP_011999746.1].
- D-glucose-6-phosphate <-> beta-D-fructofuranose 6-phosphate in the system. phosphohexose isomerase;phosphoglucose isomerase;glucose-6-phosphate isomerase;Glucose-6-phosphate isomerase;glucose 6-phosphate isomerase (EC 5.3.1.9), encoded by WP_011999696.1.

Subsystem: sucrose biosynthesis I (from photosynthesis)